De Novo Triacylglycerol Biosynthesis TG(20:0/20:4(8Z,11Z,14Z,17Z)/22:1(13Z)) (SMP0019395, PW020270)

Organism: Homo sapiens
Category: Metabolite Pathway / Metabolic

Steps
1. NADH + Dihydroxyacetone phosphate + Hydrogen Ion => NAD + Glycerol 3-phosphate; catalyst: Glycerol-3-phosphate dehydrogenase [NAD(+)], cytoplasmic (GPD1)
2. Eicosanoyl-CoA + Glycerol 3-phosphate => Coenzyme A + LPA(20:0/0:0); catalyst: Glycerol-3-phosphate acyltransferase 1, mitochondrial (GPAM)
3. LPA(20:0/0:0) + Eicosatetraenoyl-CoA => Coenzyme A + PA(20:0/20:4(8Z,11Z,14Z,17Z)); catalyst: 1-acyl-sn-glycerol-3-phosphate acyltransferase alpha (AGPAT1)
4. PA(20:0/20:4(8Z,11Z,14Z,17Z)) + Water => DG(20:0/20:4(8Z,11Z,14Z,17Z)/0:0) + Phosphate; catalyst: Phosphatidate phosphatase LPIN1 (LPIN1)
5. DG(20:0/20:4(8Z,11Z,14Z,17Z)/0:0) + Erucoyl-CoA => TG(20:0/20:4(8Z,11Z,14Z,17Z)/22:1(13Z)) + Coenzyme A; catalyst: Diacylglycerol O-acyltransferase 1 (DGAT1)

Linked pathways
Glycolysis via Dihydroxyacetone phosphate

Proteins
Glycerol-3-phosphate acyltransferase 1, mitochondrial (GPAM, Q9HCL2); Glycerol-3-phosphate dehydrogenase [NAD(+)], cytoplasmic (GPD1, P21695); 1-acyl-sn-glycerol-3-phosphate acyltransferase alpha (AGPAT1, Q99943); Diacylglycerol O-acyltransferase 1 (DGAT1, O75907); Phosphatidate phosphatase LPIN1 (LPIN1, Q14693)

Metabolites
Coenzyme A; DG(20:0/20:4(8Z,11Z,14Z,17Z)/0:0); Dihydroxyacetone phosphate; Eicosanoyl-CoA; Eicosatetraenoyl-CoA; Erucoyl-CoA; Glycerol 3-phosphate; Hydrogen Ion; LPA(20:0/0:0); NAD; NADH; PA(20:0/20:4(8Z,11Z,14Z,17Z)); Phosphate; TG(20:0/20:4(8Z,11Z,14Z,17Z)/22:1(13Z)); Water

Description
A triglyceride (TG, triacylglycerol, TAG, or triacylglyceride) is an ester derived from glycerol and three fatty acids. Triglycerides are the main constituents of body fat in humans and other animals, as well as vegetable fat. They are also present in the blood to enable the bidirectional transference of adipose fat and blood glucose from the liver, and are a major component of human skin oils. (Wikipedia) De novo biosynthesis of triglycerides is also known as the phosphatidic acid pathway, and it is mainly associated with the liver and adipose tissue. All membrane-localized enzymes are coloured dark green in the image. First, dihydroxyacetone phosphate (or glycerone phosphate) from glycolysis is used by the cytosolic enzyme glycerol-3-phosphate dehydrogenase [NAD(+)] to synthesize sn-glycerol 3-phosphate. Second, the mitochondrial outer membrane enzyme glycerol-3-phosphate acyltransferase esterifies an acyl-group to the sn-1 position of sn-glycerol 3-phosphate to form 1-acyl-sn-glycerol 3-phosphate (lysophosphatidic acid or LPA). The next three steps are localized to the endoplasmic reticulum membrane. The enzyme 1-acyl-sn-glycerol-3-phosphate acyltransferase converts LPA into phosphatidic acid (1,2-diacyl-sn-glycerol 3-phosphate) by esterifying an acyl-group to the sn-2 position of the glycerol backbone. Next, magnesium-dependent phosphatidate phosphatase catalyzes the conversion of phosphatidic acid into diacylglycerol. Last, the enzyme diacylglycerol O-acyltransferase synthesizes triacylglycerol from diacylglycerol and a fatty acyl-CoA.

References
PMID 18238778, PMID 21873652, PMID 16214399, PMID 8944226, PMID 24549054, PMID 7772607, PMID 14702039, PMID 17974005